# Cardiolipin Biosynthesis CL(10:0/16:1(9Z)/18:1(9Z)/20:0) (PW005546)

Organism: Saccharomyces cerevisiae S288C
Source: YMDB

## Proteins
Probable 1-acyl-sn-glycerol-3-phosphate acyltransferase (SLC1, YDL052C, P33333); Glycerol-3-phosphate O-acyltransferase 1 (GPT1, YBL011W, P32784); Glycerol-3-phosphate O-acyltransferase 2 (GPT2, YKR067W, P36148); Lysophospholipid acyltransferase (ALE1, YOR175C, Q08548); CDP-diacylglycerol--glycerol-3-phosphate 3-phosphatidyltransferase (PGS1, YCL004W, P25578); Phosphatidate cytidylyltransferase (CDS1, YBR029C, P38221); Cardiolipin synthase (CRD1, YDL142C, Q07560); Lipase 5 (TGL5, YOR081C, Q12043); Lipase 4 (TGL4, YKR089C, P36165); Phosphatidylglycerophosphatase GEP4, mitochondrial (GEP4, YHR100C, P38812); Taz1p (N1NWI7); Cld1p (N1P9W4); Mitochondrial distribution and morphology protein 35 (MDM35, YKL053C-A, O60200); Mitochondrial distribution and morphology protein 10 (MDM10, YAL010C, P18409); Maintenance of mitochondrial morphology protein 1 (MMM1, YLL006W, P41800); Mitochondrial distribution and morphology protein 34 (MDM34, YGL219C, P53083); Phosphatidate cytidylyltransferase, mitochondrial (TAM41, YGR046W, P53230); Protein UPS1, mitochondrial (UPS1, YLR193C, Q05776); Lysophosphatidic acid:oleoyl-CoA acyltransferase 1 (LOA1, YPR139C, Q06508); Mitochondrial distribution and morphology protein 12 (MDM12, YOL009C, Q92328)

## Metabolites
Coenzyme A; Glycerol 3-phosphate; Pyrophosphate; LPA(16:0/0:0); Cytidine triphosphate; Palmityl-CoA; Dihydroxyacetone phosphate; Cytidine monophosphate; NADPH; NADP; hexadec-2-enoyl-CoA; palmitoyl-CoA; hydron; water; phosphate; PA(16:0/16:1(9Z)); CL(10:0/16:1(9Z)/18:1(9Z)/20:0); 1-MLCL(0:0/10:0/16:1(9Z)/18:1(9Z)); 2-MLCL(10:0/16:1(9Z)/18:1(9Z)/0:0); CDP-DG(10:0/16:1(9Z)); CDP-DG(18:1(9Z)/20:0); PA(10:0/16:1(9Z)); PGP(16:0/16:0); PG(16:0/16:0); Glycerone phosphate

## Reactions of these enzymes among the pathway's metabolites
1. PA(10:0/16:1(9Z)) + Hydrogen Ion + Cytidine triphosphate => Pyrophosphate + CDP-DG(10:0/16:1(9Z)); enzyme: Phosphatidate cytidylyltransferase (CDS1), Phosphatidate cytidylyltransferase, mitochondrial (TAM41)
2. CDP-DG(10:0/16:1(9Z)) + Glycerol 3-phosphate => PGP(16:0/16:0) + Hydrogen Ion + Cytidine monophosphate; enzyme: CDP-diacylglycerol--glycerol-3-phosphate 3-phosphatidyltransferase (PGS1)
3. PGP(16:0/16:0) + water => phosphate + PG(16:0/16:0); enzyme: Phosphatidylglycerophosphatase GEP4, mitochondrial (GEP4)
4. PG(16:0/16:0) + CDP-DG(18:1(9Z)/20:0) => Cytidine monophosphate + Hydrogen Ion + CL(10:0/16:1(9Z)/18:1(9Z)/20:0); enzyme: Cardiolipin synthase (CRD1)
5. CL(10:0/16:1(9Z)/18:1(9Z)/20:0) => 1-MLCL(0:0/10:0/16:1(9Z)/18:1(9Z)); enzyme: Cld1p (N1P9W4)
6. 2-MLCL(10:0/16:1(9Z)/18:1(9Z)/0:0) => CL(10:0/16:1(9Z)/18:1(9Z)/20:0); enzyme: Taz1p (N1NWI7)